De Novo Triacylglycerol Biosynthesis TG(i-20:0/i-21:0/i-13:0) (SMP0040640, PW041544)

Organism: Homo sapiens
Category: Metabolic

Steps
1. NADH + Dihydroxyacetone phosphate + Hydrogen Ion => NAD + Glycerol 3-phosphate; enzyme: Glycerol-3-phosphate dehydrogenase [NAD(+)], cytoplasmic (GPD1)
2. Isoeicosanoyl-CoA + Glycerol 3-phosphate => Coenzyme A + LPA(i-20:0/0:0); enzyme: Glycerol-3-phosphate acyltransferase 1, mitochondrial (GPAM)
3. LPA(i-20:0/0:0) + Isoheneicosanoyl-CoA => Coenzyme A + PA(i-20:0/i-21:0); enzyme: 1-acyl-sn-glycerol-3-phosphate acyltransferase alpha (AGPAT1)
4. PA(i-20:0/i-21:0) + Water => DG(i-20:0/i-21:0/0:0) + Phosphate; enzyme: Phosphatidate phosphatase LPIN1 (LPIN1)
5. DG(i-20:0/i-21:0/0:0) + Isotridecanoyl-CoA => Coenzyme A + TG(i-20:0/i-21:0/i-13:0); enzyme: Diacylglycerol O-acyltransferase 1 (DGAT1)

Linked pathways
Glycolysis via Dihydroxyacetone phosphate

Proteins
Glycerol-3-phosphate acyltransferase 1, mitochondrial (GPAM, Q9HCL2); Glycerol-3-phosphate dehydrogenase [NAD(+)], cytoplasmic (GPD1, P21695); 1-acyl-sn-glycerol-3-phosphate acyltransferase alpha (AGPAT1, Q99943); Diacylglycerol O-acyltransferase 1 (DGAT1, O75907); Phosphatidate phosphatase LPIN1 (LPIN1, Q14693)

Metabolites
Coenzyme A; DG(i-20:0/i-21:0/0:0); Dihydroxyacetone phosphate; Glycerol 3-phosphate; Hydrogen Ion; Isoeicosanoyl-CoA; Isoheneicosanoyl-CoA; Isotridecanoyl-CoA; LPA(i-20:0/0:0); NAD; NADH; PA(i-20:0/i-21:0); Phosphate; TG(i-20:0/i-21:0/i-13:0); Water

Summary
A triglyceride (TG, triacylglycerol, TAG, or triacylglyceride) is an ester derived from glycerol and three fatty acids. Triglycerides are the main constituents of body fat in humans and other animals, as well as vegetable fat. They are also present in the blood to enable the bidirectional transference of adipose fat and blood glucose from the liver, and are a major component of human skin oils. (Wikipedia) De novo biosynthesis of triglycerides is also known as the phosphatidic acid pathway, and it is mainly associated with the liver and adipose tissue. All membrane-localized enzymes are coloured dark green in the image. First, dihydroxyacetone phosphate (or glycerone phosphate) from glycolysis is used by the cytosolic enzyme glycerol-3-phosphate dehydrogenase [NAD(+)] to synthesize sn-glycerol 3-phosphate. Second, the mitochondrial outer membrane enzyme glycerol-3-phosphate acyltransferase esterifies an acyl-group to the sn-1 position of sn-glycerol 3-phosphate to form 1-acyl-sn-glycerol 3-phosphate (lysophosphatidic acid or LPA). The next three steps are localized to the endoplasmic reticulum membrane. The enzyme 1-acyl-sn-glycerol-3-phosphate acyltransferase converts LPA into phosphatidic acid (1,2-diacyl-sn-glycerol 3-phosphate) by esterifying an acyl-group to the sn-2 position of the glycerol backbone. Next, magnesium-dependent phosphatidate phosphatase catalyzes the conversion of phosphatidic acid into diacylglycerol. Last, the enzyme diacylglycerol O-acyltransferase synthesizes triacylglycerol from diacylglycerol and a fatty acyl-CoA.

References
PMID 18238778, PMID 21873652, PMID 16214399, PMID 8944226, PMID 24549054, PMID 7772607, PMID 14702039, PMID 17974005